One subsystem of KBase model GCF_001648175.1, a genome-scale metabolic model of Halotalea alkalilenta: 3 reactions and 1 gene.
The model file names no subsystems; reactions are grouped by the subsystem or pathway that their identifiers have in BiGG, VMH, KEGG or MetaCyc, so a group may be only a fragment of its pathway.

1. Geranylgeranyl-diphosphate:geranylgeranyl-diphosphate geranylgeranyltransferase, EC 2.5.1.32, 2.5.1.99
   2 Geranylgeranyl diphosphate -> PPi + H+ + Prephytoene diphosphate  (cytosol)
   Genes: A5892_RS12660

2. prephytoene diphosphate:geranylgeranyl-diphosphate geranylgeranyltransferase, EC 2.5.1.32
   Prephytoene diphosphate -> PPi + H+ + 15-cis-Phytoene  (cytosol)
   Genes: A5892_RS12660

3. prephytoene diphosphate:geranylgeranyl-diphosphate geranylgeranyltransferase, EC 2.5.1.32
   Prephytoene diphosphate -> PPi + H+ + Phytoene  (cytosol)
   Genes: A5892_RS12660

Subsystem: Carotenoid biosynthesis